The Consensus Genome-Scale Metabolic Model of Yeast (hongzhonglu/digital_cell_course): Transport [c, er]
Organism: Saccharomyces cerevisiae S288C
29 reactions and 5 genes.

- 1D-myo-inositol 1-phosphate [endoplasmic reticulum] ⇌ 1D-myo-inositol 1-phosphate [cytoplasm]. 1D-myo-inositol 1-phosphate transport, no gene assigned.
- ADP [cytoplasm] ⇌ ADP [endoplasmic reticulum]. ADP transport, no gene assigned.
- ATP [cytoplasm] ⇌ ATP [endoplasmic reticulum]. ATP transport, no gene assigned.
- CO2 [cytoplasm] ⇌ CO2 [endoplasmic reticulum]. CO2 transport, no gene assigned.
- CoA [cytoplasm] ⇌ CoA [endoplasmic reticulum]. coenzyme A transport, no gene assigned.
- dolichyl phosphate [cytoplasm] ⇌ dolichyl phosphate [endoplasmic reticulum]. dolichol phosphate transport, no gene assigned.
- ergosta-5,7,22,24(28)-tetraen-3beta-ol [cytoplasm] ⇌ ergosta-5,7,22,24(28)-tetraen-3beta-ol [endoplasmic reticulum]. ergosta-5,6,22,24,(28)-tetraen-3beta-ol transport, no gene assigned.
- ergosterol [endoplasmic reticulum] ⇌ ergosterol [cytoplasm]. ergosterol transport, no gene assigned.
- H+ [cytoplasm] ⇌ H+ [endoplasmic reticulum]. H+ diffusion, no gene assigned.
- hexacosanoyl-CoA [cytoplasm] ⇌ hexacosanoyl-CoA [endoplasmic reticulum]. hexacosanoyl-CoA transport, no gene assigned.
- L-serine [cytoplasm] ⇌ L-serine [endoplasmic reticulum]. L-serine transport, encoded by GAP1 [YKR039W].
- mannan [cytoplasm] ⇌ mannan [endoplasmic reticulum]. mannan transport, no gene assigned.
- NADP(+) [cytoplasm] ⇌ NADP(+) [endoplasmic reticulum]. NADP(+) transport, no gene assigned.
- NADPH [cytoplasm] ⇌ NADPH [endoplasmic reticulum]. NADPH transport, no gene assigned.
- oxygen [cytoplasm] ⇌ oxygen [endoplasmic reticulum]. O2 transport, no gene assigned.
- palmitoyl-CoA [cytoplasm] ⇌ palmitoyl-CoA [endoplasmic reticulum]. palmitoyl-CoA transport, no gene assigned.
- squalene [cytoplasm] ⇌ squalene [endoplasmic reticulum]. squalene transport, no gene assigned.
- (S)-2,3-epoxysqualene [endoplasmic reticulum] ⇌ (S)-2,3-epoxysqualene [cytoplasm]. squalene-2,3-epoxide transport, no gene assigned.
- tetracosanoyl-CoA [cytoplasm] ⇌ tetracosanoyl-CoA [endoplasmic reticulum]. tetracosanoyl-CoA transport, no gene assigned.
- H2O [cytoplasm] ⇌ H2O [endoplasmic reticulum]. water diffusion, encoded by AQY2 [YLL052C] or AQY1 [YPR192W].
- long-chain base backbone [endoplasmic reticulum] → long-chain base backbone [cytoplasm]. long-chain base transport, no gene assigned. pseudo-reaction part of the SLIMEr formalism (PR #112); units in mg/gDWh
- long-chain base phosphate backbone [endoplasmic reticulum] → long-chain base phosphate backbone [cytoplasm]. long-chain base phosphate transport, no gene assigned. pseudo-reaction part of the SLIMEr formalism (PR #112); units in mg/gDWh
- ATP [cytoplasm] + H2O [cytoplasm] + Mn(2+) [cytoplasm] ⇌ ADP [cytoplasm] + H+ [cytoplasm] + phosphate [cytoplasm] + Mn(2+) [endoplasmic reticulum]. Manganese-transporting ATPase 1 (EC 3.6.3.-), encoded by SPF1 [YEL031W]. added after new annotation (PR #142)
- sulphate [cytoplasm] ⇌ sulphate [endoplasmic reticulum]. Putative sulfate transporter YPR003C, encoded by YPR003C. added after new annotation (PR #142)
- acetate [cytoplasm] ⇌ acetate [endoplasmic reticulum]. acetate transport, no gene assigned. added after Gapfilling (PR #185); rhea:27814; unknown transporter
- H+ [cytoplasm] + O-phosphoethanolamine [cytoplasm] ⇌ H+ [endoplasmic reticulum] + O-phosphoethanolamine [endoplasmic reticulum]. O-phosphoethanolamine transport, no gene assigned. added after Gapfilling (PR #185); seed:rxn05716; unknown transporter
- UMP [cytoplasm] ⇌ UMP [endoplasmic reticulum]. UMP transport, no gene assigned. added after Gapfilling (PR #185); rhea:27926; unknown transporter
- glutathione [cytoplasm] ⇌ glutathione [endoplasmic reticulum]. glutathione transport, no gene assigned. added after Gapfilling (PR #185); seed:rxn08677; unknown transporter
- UDP-D-glucose [cytoplasm] ⇌ UDP-D-glucose [endoplasmic reticulum]. UDP-D-glucose transport, no gene assigned. added after Gapfilling (PR #185); seed:rxn09353; unknown transporter

Genes: GAP1, AQY2, AQY1, SPF1, YPR003C